One subsystem of B_wexlerae (DriesClose/Validation-PaRMMoSaHN), a genome-scale metabolic model of an organism or community that the file does not name: 5 reactions and 1 gene.

1. S-Adenosyl-L-methionine:unsaturated-phospholipid methyltransferase (cyclizing), EC 2.1.1.79
   S-Adenosyl-L-methionine + Phospholipid olefinic fatty acid -> H+ + S-Adenosyl-homocysteine + Phospholipid cyclopropane fatty acid  (cytosol)
   Genes: KMAKEL_11230
   KEGG R03411; MetaNetX MNXR108154

2. cyclopropane fatty acid synthase (Phosphatidylethanolamine, n-C16:0), EC 2.1.1.79
   2 S-Adenosyl-L-methionine + phosphatidylethanolamine dihexadec-9enoyl -> 3 H+ + 2 S-Adenosyl-homocysteine + cyclopropane phosphatidylethanolamine dihexadec-9,10-cyclo-anoyl  (cytosol)
   Genes: KMAKEL_11230

3. cyclopropane fatty acid synthase (Phosphatidylglycerol, n-C16:0), EC 2.1.1.79
   2 S-Adenosyl-L-methionine + Phosphatidylglycerol dihexadec-9-enoyl -> 2 H+ + 2 S-Adenosyl-homocysteine + cyclopropane phosphatidylglycerol dihexadec-9,10-cyclo-anoyl  (cytosol)
   Genes: KMAKEL_11230

4. cyclopropane fatty acid synthase (Phosphatidylethanolamine, n-C18:0), EC 2.1.1.79
   2 S-Adenosyl-L-methionine + phosphatidylethanolamine dioctadec-11-enoyl -> 3 H+ + 2 S-Adenosyl-homocysteine + cyclopropane phosphatidylethanolamine dioctadec-11,12-cyclo-anoyl  (cytosol)
   Genes: KMAKEL_11230

5. cyclopropane fatty acid synthase (Phosphatidylglycerol, n-C18:0), EC 2.1.1.79
   2 S-Adenosyl-L-methionine + Phosphatidylglycerol dioctadec-11-enoyl -> 2 H+ + 2 S-Adenosyl-homocysteine + cyclopropane phosphatidylglycerol dioctadec-11,12-cyclo-anoyl  (cytosol)
   Genes: KMAKEL_11230

Subsystem: sterculate biosynthesis